AGORA2 Enterococcus faecalis B4674, a genome-scale metabolic model of Enterococcus faecalis B4674: subsystems with one or two reactions

Benzoate degradation
- 2-Hydroxymuconate <=> 4-Oxalocrotonate in the cytosol. 4-oxalocrotonate tautomerase (EC 5.3.2.6), encoded by SQQ_RS16795.
- 2-Carboxy-2,5-dihydro-5-oxofuran-2-acetate + proton => 5-Oxo-4,5-dihydrofuran-2-acetate + Carbon dioxide in the cytosol. 4-carboxymuconolactone decarboxylase (EC 4.1.1.44), encoded by SQQ_RS17415.

Vitamin B6 metabolism
- Water + O-Phospho-4-hydroxy-L-threonine => 4-Hydroxy-L-threonine + hydrogenphosphate in the cytosol. 4-Hydroxy-L-threonine synthase (EC 4.2.3.1), encoded by SQQ_RS14895.
- ATP + Pyridoxal => ADP + proton + Pyridoxal 5-phosphate in the cytosol. Pyridoxal Kinase (EC 2.7.1.35), no gene assigned.

Aminobenzoate degradation
- 4-nitrophenyl phosphate(2-) + Water => proton + hydrogenphosphate + 4-Hydroxynitrobenzene, p-Nitrophenol in the cytosol. 4-Nitrophenyl phosphate phosphohydrolase (EC 3.1.3.1, 3.1.3.2, 3.1.3.41), encoded by SQQ_RS17665.

Ascorbate and aldarate metabolism
- L-ascorbate-6-phosphate + Water => 3-keto-L-gulonate-6-phosphate + proton in the cytosol. L-ascorbate 6-phosphate lactonase (EC 3.1.1.-), encoded by SQQ_RS08940.

Beta-alanine metabolism
- L-aspartate + proton => beta-alanine + Carbon dioxide in the cytosol. Aspartate 1-Decarboxylase (EC 4.1.1.11, 4.1.1.15), encoded by 1157410.3.1538.peg.

Biotin metabolism
- Holocarboxylase (biotin covalent bound to Lys residue of apoC) + ATP + Bicarbonate => ADP + Carboxybiotin-carboxyl-carrier protein + proton + hydrogenphosphate in the cytosol. biotin-carboxyl-carrier-protein:carbon-dioxide ligase (ADP-forming), encoded by SQQ_RS16890 and unknown gene and SQQ_RS18910 and SQQ_RS16880.

Nucleotide sugar metabolism
- dTTP + D-Glucose 1-phosphate + proton => dTDP-glucose(2-) + Diphosphate in the cytosol. Glucose-1-Phosphate Thymidylyltransferase (EC 2.7.7.24), encoded by SQQ_RS14065.
- dTDP-glucose(2-) => dTDP-4-dehydro-6-deoxy-alpha-D-glucose(2-) + Water in the cytosol. DTDPglucose 4, 6-Dehydratase (EC 4.2.1.46), encoded by SQQ_RS14055 or SQQ_RS13970.

Heparan sulfate degradation
- Water + Lactulose => D-Fructose + D-Galactose in the cytosol. B-galactosidase (Lactulose), encoded by 1157410.3.1532_15.peg or 1157410.3.2250_12.peg or 1157410.3.541_15.peg.

tRNA Charging
- L-Glutamyl-tRNA(Glu) + proton + Nicotinamide adenine dinucleotide phosphate - reduced => L-Glutamate 1-semialdehyde + Nicotinamide adenine dinucleotide phosphate + tRNA (Glu) in the cytosol. glutamyl-tRNA reductase (EC 1.2.1.70), no gene assigned.
- ATP + L-glutamate + tRNA (Glu) => AMP + L-Glutamyl-tRNA(Glu) + Diphosphate in the cytosol. Glutamyl-tRNA synthetase (EC 6.1.1.17), encoded by SQQ_RS19580.

Tetrahydrobiopterin metabolism
- GTP + Water => 7,8-dihydroneopterin 3-triphosphate(4-) + Formate + proton in the cytosol. GTP Cyclohydrolase I (EC 3.5.4.16), encoded by 1157410.3.2831_1.peg.

Miscellaneous
- Carbon dioxide + Water <=> proton + Bicarbonate in the cytosol. Carboxylic Acid Dissociation (EC 4.2.1.1), no gene assigned.

Selenoamino acid metabolism
- Water + selenomethionine <=> 2-Oxobutanoate + Methaneselenol + Ammonium in the cytosol. Cystathionine Gamma-Lyase (EC 4.4.1.1), encoded by 1157410.3.21.peg.
- ATP + Water + Selenide => AMP + hydrogenphosphate + Selenophosphate in the cytosol. Selenophosphate Synthase (EC 2.7.9.3), encoded by SQQ_RS15430.

Biosynthesis of siderophore group nonribosomal peptides
- Water + Isochorismate => 2,3-Dihydro-2,3-dihydroxybenzoate + Pyruvate in the cytosol. isochorismatase (EC 3.3.2.1), encoded by SQQ_RS18235.

Unassigned
- proton + Oxaloacetate => Carbon dioxide + Pyruvate in the cytosol. Oxaloacetate Decarboxylase (EC 1.1.1.38, 1.1.1.40, 4.1.1.-, 4.1.1.3), encoded by SQQ_RS19300 or SQQ_RS19340 or SQQ_RS19335 or SQQ_RS19295.
- ATP + D-glycerate => 3-Phospho-D-glycerate + ADP + proton in the cytosol. ATP:(R)-Glycerate 3-Phosphotransferase Ec:2.7.1.31, encoded by SQQ_RS15790.

Oxidative phosphorylation
- Water + Diphosphate => proton + 2 hydrogenphosphate in the cytosol. Inorganic Diphosphatase (EC 3.6.1.1), encoded by SQQ_RS11290.

Lipoate metabolism
- ATP + Lipoate <=> lipoyl-AMP(1-) + Diphosphate in the cytosol. RE1944 (EC 2.3.1.65), encoded by SQQ_RS06590 or SQQ_RS16230.

Lipopolysaccharide biosynthesis
- dTDP-4-dehydro-6-deoxy-L-mannose(2-) + proton + Nicotinamide adenine dinucleotide phosphate - reduced <=> dTDP-L-rhamnose + Nicotinamide adenine dinucleotide phosphate in the cytosol. dTDP-4-dehydrorhamnose reductase, reversible (EC 1.1.1.133), encoded by SQQ_RS14050.

Others
- Water + Peptide-L-methionine + Oxidized thioredoxin <=> Peptide-L-methionine (R)-S-oxide + Reduced thioredoxin in the cytosol. Peptide-methionine thioredoxin-disulfide S-oxidoreductase, encoded by SQQ_RS18565.

Sulfur metabolism
- proton + Nicotinamide adenine dinucleotide phosphate - reduced + Oxidized thioredoxin <=> Nicotinamide adenine dinucleotide phosphate + Reduced thioredoxin in the cytosol. Thioredoxin reductase (EC 1.8.1.9), encoded by SQQ_RS16985 or SQQ_RS09985.